One subsystem of AGORA2 uncultured Blautia sp ERR1022472, a genome-scale metabolic model of uncultured Blautia sp ERR1022472, version 2.01: 19 reactions and 25 genes.

- S-Adenosyl-L-homocysteine + H2O <=> Adenosine + L-homocysteine in the cytosol. Adenosylhomocysteinase (EC 3.3.1.1), encoded by uncultured_Blautia_sp_ERR1022472.RAST.CDS.558. MetaNetX MNXR578.
- O-Acetyl-L-homoserine + Reduced thioredoxin + thiosulfate(2-) <=> Acetate + H+ + L-homocysteine + Sulfite + Oxidized thioredoxin in the cytosol. O-Acetyl-L-homoserine acetate-lyase (EC 2.5.1.49), encoded by uncultured_Blautia_sp_ERR1022472.RAST.CDS.3820 or uncultured_Blautia_sp_ERR1022472.RAST.CDS.2207. MetaNetX MNXR93985.
- O-Acetyl-L-serine + Reduced thioredoxin + thiosulfate(2-) <=> Acetate + L-cysteine + H+ + Sulfite + Oxidized thioredoxin in the cytosol. cysteine synthase (Thiosulfate) (EC 2.5.1.47), encoded by uncultured_Blautia_sp_ERR1022472.RAST.CDS.3889 or uncultured_Blautia_sp_ERR1022472.RAST.CDS.3091. MetaNetX MNXR82091.
- 2-Oxoglutarate + L-cysteine <=> L-glutamate + 3-mercaptopyruvate in the cytosol. Cysteine Transaminase (EC 2.6.1.1, 2.6.1.3), encoded by uncultured_Blautia_sp_ERR1022472.RAST.CDS.2559 or uncultured_Blautia_sp_ERR1022472.RAST.CDS.3106 or uncultured_Blautia_sp_ERR1022472.RAST.CDS.3212. KEGG R00896; MetaNetX MNXR96990.
- O-Acetyl-L-homoserine + L-cysteine => Acetate + L-cystathionine + H+ in the cytosol. O-Acetyl-L-homoserine succinate-lyase (adding cysteine) (EC 2.5.1.48), encoded by uncultured_Blautia_sp_ERR1022472.RAST.CDS.1650. MetaNetX MNXR79604.
- L-cystathionine + H2O => L-homocysteine + Ammonium + Pyruvate in the cytosol. cystathionine b-lyase (EC 4.4.1.8), encoded by uncultured_Blautia_sp_ERR1022472.RAST.CDS.1649. MetaNetX MNXR93712.
- 5-Methyltetrahydrofolate + L-homocysteine <=> H+ + L-methionine + 5,6,7,8-Tetrahydrofolate in the cytosol. 5-MethyltetrahydrofolateL-homocysteine S-methyltransferase (EC 2.1.1.13), encoded by uncultured_Blautia_sp_ERR1022472.RAST.CDS.3728 or uncultured_Blautia_sp_ERR1022472.RAST.CDS.1311. MetaNetX MNXR3495.
- ATP + H2O + L-methionine => S-Adenosyl-L-methionine + phosphate + Diphosphate in the cytosol. Methionine Adenosyltransferase (EC 2.5.1.6), encoded by uncultured_Blautia_sp_ERR1022472.RAST.CDS.599 or uncultured_Blautia_sp_ERR1022472.RAST.CDS.2515. Rhea 21083; KEGG R00177; MetaNetX MNXR101407.
- L-cysteine + O-Succinyl-L-homoserine => L-cystathionine + H+ + Succinate in the cytosol. O-succinylhomoserine lyase (L-cysteine) (EC 2.5.1.48), encoded by (uncultured_Blautia_sp_ERR1022472.RAST.CDS.2207 or uncultured_Blautia_sp_ERR1022472.RAST.CDS.3820) or uncultured_Blautia_sp_ERR1022472.RAST.CDS.1650.
- S-Adenosyl-L-homocysteine + H2O <=> Adenine + S-Ribosyl-L-homocysteine in the cytosol. S-adenosylhomocysteine nucleosidase reversible (EC 3.2.2.9), encoded by uncultured_Blautia_sp_ERR1022472.RAST.CDS.3379. MetaNetX MNXR579.
- S-Ribosyl-L-homocysteine => 4,5-dihydroxy-2,3-pentanedione + L-homocysteine in the cytosol. S-ribosylhomocysteine cleavage enzyme (EC 4.4.1.21), encoded by uncultured_Blautia_sp_ERR1022472.RAST.CDS.4075. MetaNetX MNXR4623.
- O-Acetyl-L-homoserine + Hydrogen sulfide => Acetate + H+ + L-homocysteine in the cytosol. O-acetylhomoserine (thiol)-lyase (EC 2.5.1.49), encoded by uncultured_Blautia_sp_ERR1022472.RAST.CDS.2207 or uncultured_Blautia_sp_ERR1022472.RAST.CDS.3820. MetaNetX MNXR30666.
- L-homoserine + Succinyl-CoA => CoA + O-Succinyl-L-homoserine in the cytosol. homoserine O-succinyltransferase (EC 2.3.1.46), encoded by uncultured_Blautia_sp_ERR1022472.RAST.CDS.1590 or uncultured_Blautia_sp_ERR1022472.RAST.CDS.1232. MetaNetX MNXR3051.
- Hydrogen sulfide + O-Succinyl-L-homoserine => H+ + L-homocysteine + Succinate in the cytosol. O-succinylhomoserine lyase (H2S), irreversible (EC 4.2.99.9), encoded by (uncultured_Blautia_sp_ERR1022472.RAST.CDS.3820 or uncultured_Blautia_sp_ERR1022472.RAST.CDS.2207) or uncultured_Blautia_sp_ERR1022472.RAST.CDS.1650. MetaNetX MNXR32404.
- H2O + O-Succinyl-L-homoserine => 2-Oxobutanoate + H+ + Ammonium + Succinate in the cytosol. O-succinylhomoserine lyase (elimination), encoded by uncultured_Blautia_sp_ERR1022472.RAST.CDS.1650.
- Phosphoadenosine phosphosulfate + Reduced thioredoxin => 2 H+ + adenosine 3,5-bismonophosphate(4-) + Sulfite + Oxidized thioredoxin in the cytosol. RE3009C, encoded by uncultured_Blautia_sp_ERR1022472.RAST.CDS.276 or uncultured_Blautia_sp_ERR1022472.RAST.CDS.272 or uncultured_Blautia_sp_ERR1022472.RAST.CDS.3432. MetaNetX MNXR83571.
- Acetyl-CoA + L-serine => O-Acetyl-L-serine + CoA in the cytosol. Serine acetyltransferase (EC 2.3.1.30), encoded by uncultured_Blautia_sp_ERR1022472.RAST.CDS.1960. MetaNetX MNXR4808.
- O-Acetyl-L-serine + Hydrogen sulfide => Acetate + L-cysteine + H+ in the cytosol. cysteine synthase (EC 2.5.1.47), encoded by uncultured_Blautia_sp_ERR1022472.RAST.CDS.3091 or uncultured_Blautia_sp_ERR1022472.RAST.CDS.3889. MetaNetX MNXR30965.
- L-serine => Ammonium + Pyruvate in the cytosol. L-Serine Ammonia-Lyase Ec:4.3.1.17, encoded by uncultured_Blautia_sp_ERR1022472.RAST.CDS.1488 or (uncultured_Blautia_sp_ERR1022472.RAST.CDS.1554 and uncultured_Blautia_sp_ERR1022472.RAST.CDS.2292). MetaNetX MNXR84190.

Subsystem: Methionine and cysteine metabolism